One subsystem of Bacteroides_59 (cgj-tang/MAMBO_MCMC_run), a genome-scale metabolic model of an organism or community that the file does not name: 7 reactions and 7 genes.
The model file names no subsystems; reactions are grouped by the subsystem or pathway that their identifiers have in BiGG, VMH, KEGG or MetaCyc, so a group may be only a fragment of its pathway.

reaction | equation | compartment | EC | gene rule | PMID
ATP:D-tagatose-6-phosphate 1-phosphotransferase | ATP + D-Tagatose 6-phosphate <-> ADP + D-Tagatose 1,6-biphosphate | cytosol_0 | 2.7.1.11, 2.7.1.144, 2.7.1.56 | (kb|g.1678.peg.795) or (kb|g.1678.peg.1334) or (kb|g.1678.peg.1582) | -
UDPglucose 4-epimerase | UDP-glucose <-> UDP-galactose | cytosol_0 | 5.1.3.2 | (kb|g.1678.peg.3055) or (kb|g.1678.peg.1930) | -
rxn03838 | H2O + Manninotriose -> Galactose + Melibiose | cytosol_0 | 3.2.1.22 | kb|g.1678.peg.2915 | -
ATP:D-galactose 1-phosphotransferase | ATP + Galactose <-> ADP + D-Galactose 1-phosphate | cytosol_0 | 2.7.1.6 | kb|g.1678.peg.2139 | -
alpha-D-Glucoside glucohydrolase | H2O + Melibiose <-> D-Glucose + Galactose | cytosol_0 | 3.2.1.22 | kb|g.1678.peg.2915 | -
a-galactosidase (stachyose) | H2O + Stachyose -> Galactose + Melitose | cytosol_0 | 3.2.1.22 | kb|g.1678.peg.2915 | -
Raffinose galactohydrolase | H2O + Melitose -> Sucrose + Galactose | cytosol_0 | 3.2.1.22 | kb|g.1678.peg.2915 | -

Genes: kb|g.1678.peg.2139, kb|g.1678.peg.795, kb|g.1678.peg.1334, kb|g.1678.peg.1582, kb|g.1678.peg.2915, kb|g.1678.peg.3055, kb|g.1678.peg.1930

Subsystem: Galactose metabolism